BiGGr 562_13958: Reactions with no subsystem (part 4 of 5)
Organism: Escherichia coli (genome 562.13958)
579 reactions and 265 genes.

349. Ribonucleoside-diphosphate reductase (GDP) (__Ecoli_panGEMs__RNDR2)
   GDP(3-) + Reduced thioredoxin -> dGDP(3-) + water + Oxidized thioredoxin  (cytosol)
   Genes: (ADJIJLNK_03769 and ADJIJLNK_02232 and ADJIJLNK_02233) or (ADJIJLNK_02578 and ADJIJLNK_02232 and ADJIJLNK_02233)

350. Hydrogen peroxide reductase (thioredoxin) (__Ecoli_panGEMs__THIORDXi)
   hydrogen peroxide + Reduced thioredoxin -> 2 water + Oxidized thioredoxin  (cytosol)
   Genes: (ADJIJLNK_03769 and ADJIJLNK_02475) or ADJIJLNK_01713 or (ADJIJLNK_02578 and ADJIJLNK_02475)

351. DsbD reductase (__Ecoli_panGEMs__DSBDR)
   Fused thiol:disulfide interchange protein (oxidized) + Reduced thioredoxin -> Fused thiol:disulfide interchange protein (reduced) + Oxidized thioredoxin  (cytosol)
   Genes: (ADJIJLNK_02578 and ADJIJLNK_04132) or (ADJIJLNK_03769 and ADJIJLNK_04132)

352. Heme O synthase (__Ecoli_panGEMs__HEMEOS)
   2-trans,6-trans-farnesyl diphosphate(3-) + water + ferroheme b(2-) -> ferroheme o(2-) + diphosphate(3-)  (cytosol)
   Genes: ADJIJLNK_00424

353. isochorismate synthase (ICHORS:2)
   chorismate(2-) -> isochorismate(2-)  (cytosol)
   Genes: ADJIJLNK_00586

354. Dihydroneopterin monophosphate dephosphorylase (__Ecoli_panGEMs__DNMPPA)
   7,8-dihydroneopterin 3'-phosphate(2-) + water -> Dihydroneopterin + hydrogenphosphate  (cytosol)

355. Dihydroneopterin epimerase (__Ecoli_panGEMs__DHNPTE)
   Dihydroneopterin <-> 7,8-dihydromonapterin  (cytosol)
   Genes: ADJIJLNK_03042

356. Cyanide sulfurtransferase (__Ecoli_panGEMs__CYANST)
   hydrogen cyanide + Thiosulfate -> hydron + sulfite + thiocyanate  (cytosol)
   Genes: ADJIJLNK_03405 or ADJIJLNK_02656 or ADJIJLNK_02517

357. GDP-D-mannose dehydratase (__Ecoli_panGEMs__GMAND)
   GDP-alpha-D-mannose(2-) -> Ecoli_panGEMs__gdpofuc_DUP1 + water  (cytosol)
   Genes: ADJIJLNK_02050

358. GDP-4-dehydro-6-deoxy-D-mannose epimerase (__Ecoli_panGEMs__GDMANE)
   Ecoli_panGEMs__gdpofuc_DUP1 -> GDP-4-dehydro-6-deoxy-alpha-D-mannose(2-)  (cytosol)
   Genes: ADJIJLNK_02049

359. glutaminase (GLUN_1)
   L-glutamine + water -> L-glutamate(1-) + ammonium  (cytosol)
   Genes: ADJIJLNK_00480 or ADJIJLNK_01523

360. DTDP-4-amino-4,6-dideoxy-D-glucose transaminase (__Ecoli_panGEMs__TDPAGTA)
   dTDP-4-dehydro-6-deoxy-alpha-D-glucose(2-) + L-glutamate(1-) -> 2-oxoglutarate(2-) + DTDP-4-amino-4,6-dideoxy-D-galactose  (cytosol)
   Genes: ADJIJLNK_03779

361. L-ascorbate 6-phosphate lactonase (__Ecoli_panGEMs__ASCBPL)
   L-ascorbate-6-phosphate + water -> 3-dehydro-L-gulonate 6-phosphate + hydron  (cytosol)
   Genes: ADJIJLNK_04190

362. Phosphonate hydrogenase (periplasm) (PPTHpp)
   water + hydrogenphosphite -> dihydrogen + hydrogenphosphate  (periplasm)
   Genes: ADJIJLNK_00381

363. Cyanide sulfurtransferase (periplasmic) (__Ecoli_panGEMs__CYANSTpp)
   hydrogen cyanide + Thiosulfate -> hydron + sulfite + thiocyanate  (periplasm)
   Genes: ADJIJLNK_01335

364. superoxide dismutase (SPODMpp), EC 1.15.1.1
   2 hydron + 2 superoxide -> hydrogen peroxide + dioxygen  (periplasm)
   Genes: ADJIJLNK_01647

365. Core oligosaccharide lipid A:hexadecanoate transferase (n-C16:0) (extracellular membrane) (__Ecoli_panGEMs__LIPAHT2ex)
   Core oligosaccharide lipid A + hydron + hexadecanoate -> water + Hepta-acylated core oligosaccharide lipid A (E. coli)  (extracellular space)
   Genes: ADJIJLNK_00616

366. Lipid A:hexadecanoate transferase (n-C16:0) (extracellular membrane) (__Ecoli_panGEMs__LIPAHTex)
   hydron + hexadecanoate + (Kdo)2-lipid A(6-) (E. coli) -> water + Hepta-acylated KDO(2)-lipid (A)  (extracellular space)
   Genes: ADJIJLNK_00616

367. Enterobacterial common antigen polymerase (periplasm) (__Ecoli_panGEMs__ECAP1pp)
   2 alpha-D-FucNAc4-(1->4)-beta-D-ManNAcA-(1->4)-D-GlcNAc-undecaprenyl diphosphate(3-) -> (enterobacterial common antigen)x2 undecaprenyl-diphosphate + hydron + ditrans,polycis-undecaprenyl diphosphate(3-)  (periplasm)
   Genes: ADJIJLNK_03773 and ADJIJLNK_03782

368. Enterobacterial common antigen polymerase (periplasm) (__Ecoli_panGEMs__ECAP2pp)
   (enterobacterial common antigen)x2 undecaprenyl-diphosphate + alpha-D-FucNAc4-(1->4)-beta-D-ManNAcA-(1->4)-D-GlcNAc-undecaprenyl diphosphate(3-) -> (enterobacterial common antigen)x3 undecaprenyl-diphosphate + hydron + ditrans,polycis-undecaprenyl diphosphate(3-)  (periplasm)
   Genes: ADJIJLNK_03773 and ADJIJLNK_03782

369. Enterobacterial common antigen polymerase (periplasm) (__Ecoli_panGEMs__ECAP3pp)
   (enterobacterial common antigen)x3 undecaprenyl-diphosphate + alpha-D-FucNAc4-(1->4)-beta-D-ManNAcA-(1->4)-D-GlcNAc-undecaprenyl diphosphate(3-) -> (enterobacterial common antigen)x4 undecaprenyl-diphosphate + hydron + ditrans,polycis-undecaprenyl diphosphate(3-)  (periplasm)
   Genes: ADJIJLNK_03773 and ADJIJLNK_03782

370. Enterobacterial common antigen (x4) O-antigen ligase (periplasm) (__Ecoli_panGEMs__ECA4OALpp)
   Core oligosaccharide lipid A + (enterobacterial common antigen)x4 undecaprenyl-diphosphate -> (enterobacterial common antigen)x4 core oligosaccharide lipid A + hydron + ditrans,polycis-undecaprenyl diphosphate(3-)  (periplasm)
   Genes: ADJIJLNK_03611

371. Lipid A core kinase (periplasm) (__Ecoli_panGEMs__COLIPAKpp)
   Core oligosaccharide lipid A + ditrans,polycis-undecaprenyl diphosphate(3-) -> Core oligosaccharide lipid A diphosphate + ditrans,polycis-undecaprenyl phosphate(2-)  (periplasm)
   Genes: ADJIJLNK_02172

372. Fe(III)hydroxamate reductase (__Ecoli_panGEMs__FE3HOXR3)
   2 Fe(III)hydroxamate + 1,5-dihydroriboflavin -> 2 iron(2+) + 2 Fe(III)hydoxamate, unloaded + 2 hydron + riboflavin  (cytosol)

373. Fe-enterobactin reduction (Fe(III)-unloading) (__Ecoli_panGEMs__FEENTERR3)
   2 Fe-enterobactin + 1,5-dihydroriboflavin -> 2 enterobactin + 2 iron(2+) + 2 hydron + riboflavin  (cytosol)

374. 4-amino-4-deoxy-L-arabinotransferase (LPS lipid A modification, periplasmic face of membrane)) (__Ecoli_panGEMs__LA4NTpp)
   Core oligosaccharide lipid A + Undecaprenyl phosphate-4-amino-4-deoxy-L-arabinose -> 4-Amino-4-deoxy-L-arabinose modified core oligosaccharide lipid A + ditrans,polycis-undecaprenyl phosphate(2-)  (periplasm)
   Genes: ADJIJLNK_02256

375. N-Acetyl-D-glucosamine(anhydrous)N-Acetylmuramyl-tetrapeptide amidase (__Ecoli_panGEMs__AGM4PA)
   N-Acetyl-D-glucosamine(anhydrous)N-Acetylmuramyl-tetrapeptide + water -> L-alanine-D-glutamate-meso-2,6-diaminoheptanedioate-D-alanine + N-Acetyl-D-glucosamine(anhydrous)N-Acetylmuramic acid  (cytosol)
   Genes: ADJIJLNK_00105

376. Tetrapeptide L,D-carboxypeptidase (__Ecoli_panGEMs__4PCP)
   L-alanine-D-glutamate-meso-2,6-diaminoheptanedioate-D-alanine + water -> L-alanine-D-glutamate-meso-2,6-diaminoheptanedioate + D-alanine  (cytosol)
   Genes: ADJIJLNK_01212

377. L-alanyl-gamma-D-glutamyl-meso-diaminopimelate hydrolase (__Ecoli_panGEMs__LADGMDH)
   L-alanine-D-glutamate-meso-2,6-diaminoheptanedioate + water -> meso-2,6-diaminopimelic acid dizwitterion + L-alanyl-D-glutamate(1-)  (cytosol)
   Genes: ADJIJLNK_01353

378. UDP-N-acetylmuramate:L-alanyl-gamma-D-glutamyl-meso-diaminopimelate ligase (__Ecoli_panGEMs__UM3PL)
   L-alanine-D-glutamate-meso-2,6-diaminoheptanedioate + ATP(4-) + UDP-N-acetyl-alpha-D-muramate(3-) -> ADP(3-) + hydron + hydrogenphosphate + UDP-N-acetyl-alpha-D-muramoyl-L-alanyl-D-gamma-glutamyl-meso-2,6-diaminoheptanedioate(4-)  (cytosol)
   Genes: ADJIJLNK_04229

379. D-Amino acid dehydrogenase (__Ecoli_panGEMs__DAAD)
   D-alanine + Flavin adenine dinucleotide oxidized + water -> FADH2(2-) + ammonium + pyruvate  (cytosol)
   Genes: ADJIJLNK_01209

380. UDP-N-acetylmuramate:L-alanyl-gamma-D-glutamyl-meso-diaminopimelate-D-alanine ligase (__Ecoli_panGEMs__UM4PL)
   L-alanine-D-glutamate-meso-2,6-diaminoheptanedioate-D-alanine + ATP(4-) + UDP-N-acetyl-alpha-D-muramate(3-) -> ADP(3-) + hydron + hydrogenphosphate + UDP-N-acetylmuramoyl-L-alanyl-D-gamma-glutamyl-meso-2,6-diaminopimelate-D-alanine  (cytosol)
   Genes: ADJIJLNK_04229

381. UDP-N-acetylmuramoyl-L-alanyl-D-gamma-glutamyl-meso-2,6-diaminopimelate-D-alanine L,D-carboxypeptidase (__Ecoli_panGEMs__UM4PCP)
   water + UDP-N-acetylmuramoyl-L-alanyl-D-gamma-glutamyl-meso-2,6-diaminopimelate-D-alanine -> D-alanine + UDP-N-acetyl-alpha-D-muramoyl-L-alanyl-D-gamma-glutamyl-meso-2,6-diaminoheptanedioate(4-)  (cytosol)
   Genes: ADJIJLNK_01212

382. N-Acetyl-D-glucosamine(anhydrous)N-Acetylmuramyl beta -1,4-N-acetylglucosaminidase (__Ecoli_panGEMs__AGMH)
   N-Acetyl-D-glucosamine(anhydrous)N-Acetylmuramic acid + water -> N-acetyl-D-glucosamine + 1,6-anhydro-N-acetyl-beta-muramate  (cytosol)
   Genes: ADJIJLNK_01152

383. 2,3-diaminopropionate amonnia lyase (__Ecoli_panGEMs__DAPAL)
   2,3-diaminopropionate + water -> 2 ammonium + pyruvate  (cytosol)
   Genes: ADJIJLNK_02862

384. Aerobactin reductase (__Ecoli_panGEMs__ARBTNR3)
   2 Aerobactin + 1,5-dihydroriboflavin -> 2 aerobactinate(3-) + 2 iron(2+) + 2 hydron + riboflavin  (cytosol)

385. Ferroxamine reductase (__Ecoli_panGEMs__FEOXAMR3)
   2 Generic ferrioxamine-Fe-III + 1,5-dihydroriboflavin -> 2 iron(2+) + 2 Ferroxamine minus Fe(3) + 2 hydron + riboflavin  (cytosol)
   Genes: ADJIJLNK_04365

386. Ferrichrome reductase (__Ecoli_panGEMs__FECRMR3)
   2 Ferrichrome + 1,5-dihydroriboflavin -> 2 iron(2+) + 2 Ferrichrome minus Fe(III) + 2 hydron + riboflavin  (cytosol)

387. Coprogen(Fe(III)) reductase (__Ecoli_panGEMs__CPGNR3)
   2 Coprogen + 1,5-dihydroriboflavin -> 2 Coprogen unloaded (no Fe(III)) + 2 iron(2+) + 2 hydron + riboflavin  (cytosol)

388. Alpha-amylase (__Ecoli_panGEMs__AAMYL)
   1,4-alpha-D-glucan -> Maltohexaose  (cytosol)
   Genes: ADJIJLNK_01927

389. Alpha-amylase (periplasm) (__Ecoli_panGEMs__AAMYLpp)
   1,4-alpha-D-glucan -> Maltohexaose  (periplasm)
   Genes: ADJIJLNK_03557

390. O16 antigen polymerase (periplasm) (__Ecoli_panGEMs__O16AP1pp)
   2 O16 antigen undecaprenyl diphosphate -> hydron + (O16 antigen)x2 undecaprenyl diphosphate + ditrans,polycis-undecaprenyl diphosphate(3-)  (periplasm)
   Genes: ADJIJLNK_02023 and ADJIJLNK_02032

391. O16 antigen polymerase (periplasm) (__Ecoli_panGEMs__O16AP2pp)
   (O16 antigen)x2 undecaprenyl diphosphate + O16 antigen undecaprenyl diphosphate -> hydron + (O16 antigen)x3 undecaprenyl diphosphate + ditrans,polycis-undecaprenyl diphosphate(3-)  (periplasm)
   Genes: ADJIJLNK_02023 and ADJIJLNK_02032

392. O16 antigen polymerase (periplasm) (__Ecoli_panGEMs__O16AP3pp)
   (O16 antigen)x3 undecaprenyl diphosphate + O16 antigen undecaprenyl diphosphate -> hydron + (O16 antigen)x4 undecaprenyl diphosphate + ditrans,polycis-undecaprenyl diphosphate(3-)  (periplasm)
   Genes: ADJIJLNK_02023 and ADJIJLNK_02032

393. O16 anitgen (x4) ligase (periplasm) (__Ecoli_panGEMs__O16A4Lpp)
   Core oligosaccharide lipid A + (O16 antigen)x4 undecaprenyl diphosphate -> hydron + (O16 antigen)x4 core oligosaccharide lipid A + ditrans,polycis-undecaprenyl diphosphate(3-)  (periplasm)
   Genes: ADJIJLNK_03611

394. N-Acetyl-D-glucosamine(anhydrous)N-Acetylmuramyl-tetrapeptide L,D-carboxypeptidase (__Ecoli_panGEMs__AGM4PCP)
   N-Acetyl-D-glucosamine(anhydrous)N-Acetylmuramyl-tetrapeptide + water -> D-alanine + N-Acetyl-D-glucosamine(anhydrous)N-Acetylmuramyl-tripeptide  (cytosol)
   Genes: ADJIJLNK_01212

395. N-Acetyl-D-glucosamine(anhydrous)N-Acetylmuramyl-tripeptide amidase (__Ecoli_panGEMs__AGM3PA)
   N-Acetyl-D-glucosamine(anhydrous)N-Acetylmuramyl-tripeptide + water -> L-alanine-D-glutamate-meso-2,6-diaminoheptanedioate + N-Acetyl-D-glucosamine(anhydrous)N-Acetylmuramic acid  (cytosol)
   Genes: ADJIJLNK_00105

396. N-Acetyl-D-glucosamine(anhydrous)N-Acetylmuramyl-tripeptide beta -1,4-N-acetylglucosaminidase (__Ecoli_panGEMs__AGM3PH)
   N-Acetyl-D-glucosamine(anhydrous)N-Acetylmuramyl-tripeptide + water -> N-acetyl-D-glucosamine + 1,6-anhydrous-N-Acetylmuramyl-tripeptide  (cytosol)
   Genes: ADJIJLNK_01152

397. Anhydrous-N-Acetylmuramyl-tripeptide amidase (__Ecoli_panGEMs__AM3PA)
   1,6-anhydrous-N-Acetylmuramyl-tripeptide + water -> L-alanine-D-glutamate-meso-2,6-diaminoheptanedioate + 1,6-anhydro-N-acetyl-beta-muramate  (cytosol)
   Genes: ADJIJLNK_00105

398. Selenophosphate synthase (__Ecoli_panGEMs__SELNPS)
   ATP(4-) + water + selanide -> adenosine 5'-monophosphate(2-) + hydrogenphosphate + Selenophosphate  (cytosol)
   Genes: ADJIJLNK_01767

399. selenophosphate:O-phospho-L-seryl-tRNASec selenium transferase (__Ecoli_panGEMs__R08224)
   Ecoli_panGEMs__C16638 + water + Selenophosphate -> 2 hydrogenphosphate + Ecoli_panGEMs__sectrna  (cytosol)
   Genes: ADJIJLNK_03578

400. Undecaprenyl phosphate-L-Ara4FN transferase (__Ecoli_panGEMs__UPLA4FNT)
   ditrans,polycis-undecaprenyl phosphate(2-) + UDP-4-deoxy-4-formamido-beta-L-arabinopyranose(2-) -> Undecaprenyl phosphate-4-amino-4-formyl-L-arabinose + UDP(3-)  (cytosol)
   Genes: ADJIJLNK_02253

401. Undecaprenyl phosphate-L-Ara4FN formylase (__Ecoli_panGEMs__UPLA4FNF)
   water + Undecaprenyl phosphate-4-amino-4-formyl-L-arabinose -> formate + Undecaprenyl phosphate-4-amino-4-deoxy-L-arabinose  (cytosol)
   Genes: ADJIJLNK_02255

402. Heptosyltransferase II (LPS core synthesis) (__Ecoli_panGEMs__HEPT2)
   ADP-L-glycero-beta-D-manno-heptose(2-) + heptosyl-(KDO)2-lipid A(6-) -> ADP(3-) + hydron + Heptosyl-heptosyl-kdo2-lipidA  (cytosol)
   Genes: ADJIJLNK_03609

403. LPS heptose kinase I (LPS core synthesis) (__Ecoli_panGEMs__HEPK1)
   ATP(4-) + Heptosyl-heptosyl-kdo2-lipidA -> ADP(3-) + hydron + Phospho-heptosyl-heptosyl-kdo2-lipidA  (cytosol)
   Genes: ADJIJLNK_03619

404. Heptosyltransferase III (LPS core synthesis) (__Ecoli_panGEMs__HEPT3)
   ADP-L-glycero-beta-D-manno-heptose(2-) + Phospho-heptosyl-heptosyl-kdo2-lipidA -> ADP(3-) + hydron + Heptosyl-phospho-heptosyl-heptosyl-kdo2-lipidA  (cytosol)
   Genes: ADJIJLNK_03621

405. LPS heptose kinase II (LPS core synthesis) (__Ecoli_panGEMs__HEPK2)
   ATP(4-) + Heptosyl-phospho-heptosyl-heptosyl-kdo2-lipidA -> ADP(3-) + hydron + Phospho-heptosyl-phospho-heptosyl-heptosyl-kdo2-lipidA  (cytosol)
   Genes: ADJIJLNK_03614

406. 3-deoxy-D-manno-octulosonic acid transferase III (LPS core biosynthesis) (__Ecoli_panGEMs__MOAT3C)
   CMP-3-deoxy-beta-D-manno-octulosonate(2-) + Phospho-heptosyl-phospho-heptosyl-heptosyl-kdo2-lipidA -> cytidine 5'-monophosphate(2-) + hydron + Kdo-phospho-heptosyl-phospho-heptosyl-heptosyl-kdo2-lipidA  (cytosol)
   Genes: ADJIJLNK_03613

407. Rhamnosyltransferase I (LPS core biosynthesis) (__Ecoli_panGEMs__RHAT1)
   dTDP-6-deoxy-beta-L-mannose(2-) + Kdo-phospho-heptosyl-phospho-heptosyl-heptosyl-kdo2-lipidA -> dTDP(3-) + hydron + Inner core oligosaccharide lipid A (E coli)  (cytosol)
   Genes: ADJIJLNK_03618

408. Glucosyltransferase I (LPS core synthesis) (__Ecoli_panGEMs__GLCTR1)
   Inner core oligosaccharide lipid A (E coli) + UDP-alpha-D-glucose(2-) -> Glucosyl-inner core oligosaccharide lipid A + hydron + UDP(3-)  (cytosol)
   Genes: ADJIJLNK_03620

409. Galactosyltransferase I (LPS core synthesis) (__Ecoli_panGEMs__GALT1)
   Glucosyl-inner core oligosaccharide lipid A + UDP-alpha-D-glucose(2-) -> Galactosyl-glucosyl-inner core oligosaccharide lipid A + hydron + UDP(3-)  (cytosol)
   Genes: ADJIJLNK_03617

410. Glucosyltransferase II (LPS core synthesis) (__Ecoli_panGEMs__GLCTR2)
   Galactosyl-glucosyl-inner core oligosaccharide lipid A + UDP-alpha-D-glucose(2-) -> Glucosyl-galactosyl-glucosyl-inner core oligosaccharide lipid A + hydron + UDP(3-)  (cytosol)
   Genes: ADJIJLNK_03616

411. Glucosyltransferase III (LPS core synthesis) (__Ecoli_panGEMs__GLCTR3)
   Glucosyl-galactosyl-glucosyl-inner core oligosaccharide lipid A + UDP-alpha-D-glucose(2-) -> Glucosyl-glucosyl-galactosyl-glucosyl-inner core oligosaccharide lipid A + hydron + UDP(3-)  (cytosol)
   Genes: ADJIJLNK_03615

412. Heptosyltransferase IV (LPS core synthesis) (__Ecoli_panGEMs__HEPT4)
   ADP-L-glycero-beta-D-manno-heptose(2-) + Glucosyl-glucosyl-galactosyl-glucosyl-inner core oligosaccharide lipid A -> ADP(3-) + Core oligosaccharide lipid A + hydron  (cytosol)
   Genes: ADJIJLNK_03612

413. ATP maintenance requirement (ATPM:2)
   ATP(4-) + water -> ADP(3-) + hydron + hydrogenphosphate  (cytosol)
   Genes: ADJIJLNK_00644 or ADJIJLNK_04159

414. Phosphoribosylaminoimidazole synthase (__Ecoli_panGEMs__PRAIS)
   ATP(4-) + 2-formamido-N(1)-(5-O-phosphonato-beta-D-ribosyl)acetamidine -> ADP(3-) + 5-amino-1-(5-phospho-D-ribosyl)imidazole + 2 hydron + hydrogenphosphate  (cytosol)
   Genes: ADJIJLNK_02494

415. Phosphoribosylaminoimidazole carboxylase (__Ecoli_panGEMs__AIRC2)
   5-amino-1-(5-phospho-D-ribosyl)imidazole + ATP(4-) + hydrogencarbonate -> 5-carboxylatoamino-1-(5-O-phosphonato-D-ribosyl)imidazole(3-) + ADP(3-) + hydron + hydrogenphosphate  (cytosol)
   Genes: ADJIJLNK_00515

416. Phospholipase A1 (phosphatidylethanolamine, n-C14:0) (periplasm) (__Ecoli_panGEMs__PLIPA1E140pp)
   water + Phosphatidylethanolamine (ditetradecanoyl, n-C14:0) -> PE(0:0/14:0) + hydron + tetradecanoate  (periplasm)
   Genes: ADJIJLNK_03809

417. Phospholipase A1 (phosphatidylethanolamine, n-C16:1) (periplasm) (__Ecoli_panGEMs__PLIPA1E161pp)
   water + Phosphatidylethanolamine (dihexadec-9enoyl, n-C16:1) -> 2-Acyl-sn-glycero-3-phosphoethanolamine (n-C16:1) + hydron + palmitoleate  (periplasm)
   Genes: ADJIJLNK_03809

418. Lysophospholipase L2 (2-acylglycerophosphoglycerol, n-C16:1) (__Ecoli_panGEMs__LPLIPAL2G161)
   2-Acyl-sn-glycero-3-phosphoglycerol (n-C16:1) + water -> sn-glycero-3-phosphoglycerol(1-) + hydron + palmitoleate  (cytosol)
   Genes: ADJIJLNK_03813

419. Lysophospholipase L2 (2-acylglycerophosphoglycerol, n-C18:1) (__Ecoli_panGEMs__LPLIPAL2G181)
   2-Acyl-sn-glycero-3-phosphoglycerol (n-C18:1) + water -> sn-glycero-3-phosphoglycerol(1-) + hydron + oleate  (cytosol)
   Genes: ADJIJLNK_03813

420. Lysophospholipase L2 (2-acylglycerophosphoethanolamine, n-C14:1) (__Ecoli_panGEMs__LPLIPAL2E141)
   2-Acyl-sn-glycero-3-phosphoethanolamine (n-C14:1) + water -> glycerophosphatidylethanolamine + hydron + myristoleate  (cytosol)
   Genes: ADJIJLNK_03813

421. Lysophospholipase L2 (2-acylglycerophosphoethanolamine, n-C16:1) (__Ecoli_panGEMs__LPLIPAL2E161)
   2-Acyl-sn-glycero-3-phosphoethanolamine (n-C16:1) + water -> glycerophosphatidylethanolamine + hydron + palmitoleate  (cytosol)
   Genes: ADJIJLNK_03813

422. Lysophospholipase L2 (2-acylglycerophosphoethanolamine, n-C18:1) (__Ecoli_panGEMs__LPLIPAL2E181)
   2-Acyl-sn-glycero-3-phosphoethanolamine (n-C18:1) + water -> glycerophosphatidylethanolamine + hydron + oleate  (cytosol)
   Genes: ADJIJLNK_03813

423. Lysophospholipase L2 (2-acylglycerophosphoglycerol, n-C18:0) (__Ecoli_panGEMs__LPLIPAL2G180)
   2-Acyl-sn-glycero-3-phosphoglycerol (n-C18:0) + water -> sn-glycero-3-phosphoglycerol(1-) + hydron + octadecanoate  (cytosol)
   Genes: ADJIJLNK_03813

424. Lysophospholipase L2 (2-acylglycerophosphoglycerol, n-C14:1) (__Ecoli_panGEMs__LPLIPAL2G141)
   2-Acyl-sn-glycero-3-phosphoglycerol (n-C14:1) + water -> sn-glycero-3-phosphoglycerol(1-) + hydron + myristoleate  (cytosol)
   Genes: ADJIJLNK_03813

425. Phospholipase A1 (phosphatidylethanolamine, n-C12:0) (periplasm) (__Ecoli_panGEMs__PLIPA1E120pp)
   water + Phosphatidylethanolamine (didodecanoyl, n-C12:0) -> 2-Acyl-sn-glycero-3-phosphoethanolamine (n-C12:0) + dodecanoate + hydron  (periplasm)
   Genes: ADJIJLNK_03809

426. Apolipoprotein N-acyltransferase (phosphatidylethanolamine, periplasm) (__Ecoli_panGEMs__ALPATE160pp)
   Applipoprotein + 1,2-dihexadecanoyl-sn-glycero-3-phosphoethanolamine zwitterion -> 2-hexadecanoyl-sn-glycero-3-phosphoethanolamine zwitterion + Lipoprotein  (periplasm)
   Genes: ADJIJLNK_01679 and ADJIJLNK_00651

427. Phospholipase A1 (phosphatidylethanolamine, n-C18:1) (periplasm) (__Ecoli_panGEMs__PLIPA1E181pp)
   water + Phosphatidylethanolamine (dioctadec-11-enoyl, n-C18:1) -> 2-Acyl-sn-glycero-3-phosphoethanolamine (n-C18:1) + hydron + oleate  (periplasm)
   Genes: ADJIJLNK_03809

428. Phosphatidylglycerol phosphate phosphatase (periplasm, n-C14:0) (__Ecoli_panGEMs__PGPP140pp)
   water + Phosphatidylglycerophosphate (ditetradecanoyl, n-C14:0) -> Phosphatidylglycerol (ditetradecanoyl, n-C14:0) + hydrogenphosphate  (periplasm)
   Genes: ADJIJLNK_00414 or ADJIJLNK_01305

429. Phospholipase A1 (phosphatidylglycerol, n-C14:0) (periplasm) (__Ecoli_panGEMs__PLIPA1G140pp)
   water + Phosphatidylglycerol (ditetradecanoyl, n-C14:0) -> 2-Acyl-sn-glycero-3-phosphoglycerol (n-C14:0) + hydron + tetradecanoate  (periplasm)
   Genes: ADJIJLNK_03809

430. Phospholipase A2 (phosphatidylglycerol, n-C14:0) (periplasm) (__Ecoli_panGEMs__PLIPA2G140pp)
   water + Phosphatidylglycerol (ditetradecanoyl, n-C14:0) -> 1-tetradecanoyl-sn-glycero-3-phospho-(1'-sn-glycerol)(1-) + hydron + tetradecanoate  (periplasm)
   Genes: ADJIJLNK_03809

431. Cardiolipin synthase (periplasmic, n-C14:0) (__Ecoli_panGEMs__CLPNS140pp)
   2 Phosphatidylglycerol (ditetradecanoyl, n-C14:0) <-> Cardiolipin (tetratetradecanoyl, n-C14:0) + glycerol  (periplasm)
   Genes: ADJIJLNK_01274 or ADJIJLNK_00837

432. Cardiolipin hydrolase (periplasm, n-C14:0) (__Ecoli_panGEMs__CLPNH140pp)
   Cardiolipin (tetratetradecanoyl, n-C14:0) + water -> hydron + 1,2-dimyrsitoylphosphatidate(2-) + Phosphatidylglycerol (ditetradecanoyl, n-C14:0)  (periplasm)

433. Phospholipase A2 (phosphatidate, n-C14:0) (periplasm) (__Ecoli_panGEMs__PLIPA2A140pp)
   water + 1,2-dimyrsitoylphosphatidate(2-) -> 1-tetradecanoyl-sn-glycerol 3-phosphate + hydron + tetradecanoate  (periplasm)
   Genes: ADJIJLNK_03809

434. Lysophospholipase L1 (2-acylglycerophosphotidate, n-C14:0) (periplasm) (__Ecoli_panGEMs__LPLIPAL1A140pp)
   1-tetradecanoyl-sn-glycerol 3-phosphate + water -> sn-glycerol 3-phosphate(2-) + hydron + tetradecanoate  (periplasm)
   Genes: ADJIJLNK_00489

435. Phospholipase A1 (phosphatidate, n-C14:0) (periplasm) (__Ecoli_panGEMs__PLIPA1A140pp)
   water + 1,2-dimyrsitoylphosphatidate(2-) -> 2-tetradecanoyl-sn-glycerol 3-phosphate + tetradecanoate  (periplasm)
   Genes: ADJIJLNK_03809

436. Cardiolipin synthase (periplasmic, n-C18:0) (__Ecoli_panGEMs__CLPNS180pp)
   2 Phosphatidylglycerol (dioctadecanoyl, n-C18:0) <-> Cardiolipin (tetraoctadecanoyl, n-C18:0) + glycerol  (periplasm)
   Genes: ADJIJLNK_01274 or ADJIJLNK_00837

437. Cardiolipin hydrolase (periplasm, n-C18:0) (__Ecoli_panGEMs__CLPNH180pp)
   Cardiolipin (tetraoctadecanoyl, n-C18:0) + water -> hydron + 1,2-dioctadecanoyl-sn-glycerol 3-phosphate + Phosphatidylglycerol (dioctadecanoyl, n-C18:0)  (periplasm)

438. Phosphatidate phosphatase (periplasmic, n-C18:0) (__Ecoli_panGEMs__PAPA180pp)
   water + 1,2-dioctadecanoyl-sn-glycerol 3-phosphate -> 1,2-dioctadecanoyl-sn-glycerol + hydrogenphosphate  (periplasm)
   Genes: ADJIJLNK_01305

439. Phospholipase A2 (phosphatidate, n-C18:0) (periplasm) (__Ecoli_panGEMs__PLIPA2A180pp)
   water + 1,2-dioctadecanoyl-sn-glycerol 3-phosphate -> 1-stearoyl-sn-glycero-3-phosphate(2-) + hydron + octadecanoate  (periplasm)
   Genes: ADJIJLNK_03809

440. Phospholipase A1 (phosphatidate, n-C18:0) (periplasm) (__Ecoli_panGEMs__PLIPA1A180pp)
   water + 1,2-dioctadecanoyl-sn-glycerol 3-phosphate -> 2-octadecanoyl-sn-glycerol 3-phosphate + octadecanoate  (periplasm)
   Genes: ADJIJLNK_03809

441. Phospholipase A1 (phosphatidylglycerol, n-C18:0) (periplasm) (__Ecoli_panGEMs__PLIPA1G180pp)
   water + Phosphatidylglycerol (dioctadecanoyl, n-C18:0) -> 2-Acyl-sn-glycero-3-phosphoglycerol (n-C18:0) + hydron + octadecanoate  (periplasm)
   Genes: ADJIJLNK_03809

442. Phospholipase A2 (phosphatidylglycerol, n-C18:0) (periplasm) (__Ecoli_panGEMs__PLIPA2G180pp)
   water + Phosphatidylglycerol (dioctadecanoyl, n-C18:0) -> 1-octadecanoyl-sn-glycero-3-phospho-(1'-sn-glycerol)(1-) + hydron + octadecanoate  (periplasm)
   Genes: ADJIJLNK_03809

443. Cardiolipin synthase (periplasmic, n-C18:1) (__Ecoli_panGEMs__CLPNS181pp)
   2 Phosphatidylglycerol (dioctadec-11-enoyl, n-C18:1) <-> Cardiolipin (tetraoctadec-11-enoyl, n-C18:1) + glycerol  (periplasm)
   Genes: ADJIJLNK_01274 or ADJIJLNK_00837

444. Cardiolipin hydrolase (periplasm, n-C18:1) (__Ecoli_panGEMs__CLPNH181pp)
   Cardiolipin (tetraoctadec-11-enoyl, n-C18:1) + water -> hydron + 1,2-dioctadec-11-enoyl-sn-glycerol 3-phosphate + Phosphatidylglycerol (dioctadec-11-enoyl, n-C18:1)  (periplasm)

445. Phospholipase A1 (phosphatidate, n-C18:1) (periplasm) (__Ecoli_panGEMs__PLIPA1A181pp)
   water + 1,2-dioctadec-11-enoyl-sn-glycerol 3-phosphate -> 2-octadec-11-enoyl-sn-glycerol 3-phosphate + oleate  (periplasm)
   Genes: ADJIJLNK_03809

446. Phospholipase A2 (phosphatidate, n-C18:1) (periplasm) (__Ecoli_panGEMs__PLIPA2A181pp)
   water + 1,2-dioctadec-11-enoyl-sn-glycerol 3-phosphate -> 1-octadec-11-enoyl-sn-glycerol 3-phosphate + hydron + oleate  (periplasm)
   Genes: ADJIJLNK_03809

447. Lysophospholipase L1 (2-acylglycerophosphotidate, n-C18:1) (periplasm) (__Ecoli_panGEMs__LPLIPAL1A181pp)
   1-octadec-11-enoyl-sn-glycerol 3-phosphate + water -> sn-glycerol 3-phosphate(2-) + hydron + oleate  (periplasm)
   Genes: ADJIJLNK_00489

448. Phosphatidate phosphatase (periplasmic, n-C18:1) (__Ecoli_panGEMs__PAPA181pp)
   water + 1,2-dioctadec-11-enoyl-sn-glycerol 3-phosphate -> 1,2-di-[(11Z)-octadecenoyl]glycerol + hydrogenphosphate  (periplasm)
   Genes: ADJIJLNK_01305

449. Phospholipase A1 (phosphatidylglycerol, n-C18:1) (periplasm) (__Ecoli_panGEMs__PLIPA1G181pp)
   water + Phosphatidylglycerol (dioctadec-11-enoyl, n-C18:1) -> 2-Acyl-sn-glycero-3-phosphoglycerol (n-C18:1) + hydron + oleate  (periplasm)
   Genes: ADJIJLNK_03809

450. Phospholipase A2 (phosphatidylglycerol, n-C18:1) (periplasm) (__Ecoli_panGEMs__PLIPA2G181pp)
   water + Phosphatidylglycerol (dioctadec-11-enoyl, n-C18:1) -> 1-Acyl-sn-glycero-3-phosphoglycerol (n-C18:1) + hydron + oleate  (periplasm)
   Genes: ADJIJLNK_03809

451. Lysophospholipase L1 (2-acylglycerophosphoglycerol, n-C18:1) (periplasm) (__Ecoli_panGEMs__LPLIPAL1G181pp)
   1-Acyl-sn-glycero-3-phosphoglycerol (n-C18:1) + water -> sn-glycero-3-phosphoglycerol(1-) + hydron + oleate  (periplasm)
   Genes: ADJIJLNK_00489

452. Cardiolipin synthase (periplasmic, n-C12:0) (__Ecoli_panGEMs__CLPNS120pp)
   2 Phosphatidylglycerol (didodecanoyl, n-C12:0) <-> Cardiolipin (tetradodecanoyl, n-C12:0) + glycerol  (periplasm)
   Genes: ADJIJLNK_00837 or ADJIJLNK_01274

453. Cardiolipin hydrolase (periplasm, n-C12:0) (__Ecoli_panGEMs__CLPNH120pp)
   Cardiolipin (tetradodecanoyl, n-C12:0) + water -> hydron + 1,2-didodecanoyl-sn-glycerol 3-phosphate + Phosphatidylglycerol (didodecanoyl, n-C12:0)  (periplasm)

454. Phosphatidate phosphatase (periplasmic, n-C12:0) (__Ecoli_panGEMs__PAPA120pp)
   water + 1,2-didodecanoyl-sn-glycerol 3-phosphate -> 1,2-dilauroyl-sn-glycerol + hydrogenphosphate  (periplasm)
   Genes: ADJIJLNK_01305

455. Phospholipase A2 (phosphatidate, n-C12:0) (periplasm) (__Ecoli_panGEMs__PLIPA2A120pp)
   water + 1,2-didodecanoyl-sn-glycerol 3-phosphate -> 1-lauroyl-sn-glycerol 3-phosphate(2-) + dodecanoate + hydron  (periplasm)
   Genes: ADJIJLNK_03809

456. Phospholipase A1 (phosphatidate, n-C12:0) (periplasm) (__Ecoli_panGEMs__PLIPA1A120pp)
   water + 1,2-didodecanoyl-sn-glycerol 3-phosphate -> 2-dodecanoyl-sn-glycerol 3-phosphate + dodecanoate  (periplasm)
   Genes: ADJIJLNK_03809

457. Phospholipase A1 (phosphatidylglycerol, n-C12:0) (periplasm) (__Ecoli_panGEMs__PLIPA1G120pp)
   water + Phosphatidylglycerol (didodecanoyl, n-C12:0) -> 2-Acyl-sn-glycero-3-phosphoglycerol (n-C12:0) + dodecanoate + hydron  (periplasm)
   Genes: ADJIJLNK_03809

458. Phospholipase A2 (phosphatidylglycerol, n-C12:0) (periplasm) (__Ecoli_panGEMs__PLIPA2G120pp)
   water + Phosphatidylglycerol (didodecanoyl, n-C12:0) -> 1-Acyl-sn-glycero-3-phosphoglycerol (n-C12:0) + dodecanoate + hydron  (periplasm)
   Genes: ADJIJLNK_03809

459. Lysophospholipase L1 (2-acylglycerophosphoglycerol, n-C12:0) (periplasm) (__Ecoli_panGEMs__LPLIPAL1G120pp)
   1-Acyl-sn-glycero-3-phosphoglycerol (n-C12:0) + water -> dodecanoate + sn-glycero-3-phosphoglycerol(1-) + hydron  (periplasm)
   Genes: ADJIJLNK_00489

460. Cardiolipin synthase (periplasmic, n-C16:0) (__Ecoli_panGEMs__CLPNS160pp)
   2 Phosphatidylglycerol (dihexadecanoyl, n-C16:0) <-> Cardiolipin (tetrahexadecanoyl, n-C16:0) + glycerol  (periplasm)
   Genes: ADJIJLNK_00837 or ADJIJLNK_01274

461. Cardiolipin hydrolase (periplasm, n-C16:0) (__Ecoli_panGEMs__CLPNH160pp)
   Cardiolipin (tetrahexadecanoyl, n-C16:0) + water -> hydron + 1,2-dihexadecanoyl-sn-glycerol-3-phosphate(2-) + Phosphatidylglycerol (dihexadecanoyl, n-C16:0)  (periplasm)

462. Apolipoprotein N-acyltransferase (phosphatidylglycerol, periplasm) (__Ecoli_panGEMs__ALPATG160pp)
   Applipoprotein + Phosphatidylglycerol (dihexadecanoyl, n-C16:0) -> 2-Acyl-sn-glycero-3-phosphoglycerol (n-C16:0) + Lipoprotein  (periplasm)
   Genes: ADJIJLNK_01679 and ADJIJLNK_00651

463. Phospholipase A2 (phosphatidylglycerol, n-C16:0) (periplasm) (__Ecoli_panGEMs__PLIPA2G160pp)
   water + Phosphatidylglycerol (dihexadecanoyl, n-C16:0) -> 1-hexadecanoyl-sn-glycero-3-phospho-(1'-sn-glycerol)(1-) + hydron + hexadecanoate  (periplasm)
   Genes: ADJIJLNK_03809

464. Phospholipase A1 (phosphatidylglycerol, n-C16:0) (periplasm) (__Ecoli_panGEMs__PLIPA1G160pp)
   water + Phosphatidylglycerol (dihexadecanoyl, n-C16:0) -> 2-Acyl-sn-glycero-3-phosphoglycerol (n-C16:0) + hydron + hexadecanoate  (periplasm)
   Genes: ADJIJLNK_03809

465. Phospholipase A1 (phosphatidate, n-C16:0) (periplasm) (__Ecoli_panGEMs__PLIPA1A160pp)
   water + 1,2-dihexadecanoyl-sn-glycerol-3-phosphate(2-) -> 2-hexadecanoyl-sn-glycerol 3-phosphate + hexadecanoate  (periplasm)
   Genes: ADJIJLNK_03809

466. Cardiolipin synthase (periplasmic, n-C16:1) (__Ecoli_panGEMs__CLPNS161pp)
   2 Phosphatidylglycerol (dihexadec-9-enoyl, n-C16:1) <-> Cardiolipin (tetrahexadec-9-enoyl, n-C16:1) + glycerol  (periplasm)
   Genes: ADJIJLNK_01274 or ADJIJLNK_00837

467. Cardiolipin hydrolase (periplasm, n-C16:1) (__Ecoli_panGEMs__CLPNH161pp)
   Cardiolipin (tetrahexadec-9-enoyl, n-C16:1) + water -> hydron + 1,2-dihexadec-9-enoyl-sn-glycerol 3-phosphate + Phosphatidylglycerol (dihexadec-9-enoyl, n-C16:1)  (periplasm)

468. Phosphatidate phosphatase (periplasmic, n-C16:1) (__Ecoli_panGEMs__PAPA161pp)
   water + 1,2-dihexadec-9-enoyl-sn-glycerol 3-phosphate -> 1,2-di-palmitoleoyl-2-sn-glycerol + hydrogenphosphate  (periplasm)
   Genes: ADJIJLNK_01305

469. Phospholipase A2 (phosphatidate, n-C16:1) (periplasm) (__Ecoli_panGEMs__PLIPA2A161pp)
   water + 1,2-dihexadec-9-enoyl-sn-glycerol 3-phosphate -> 1-hexadec-9-enoyl-sn-glycerol 3-phosphate + hydron + palmitoleate  (periplasm)
   Genes: ADJIJLNK_03809

470. Lysophospholipase L1 (2-acylglycerophosphotidate, n-C16:1) (periplasm) (__Ecoli_panGEMs__LPLIPAL1A161pp)
   1-hexadec-9-enoyl-sn-glycerol 3-phosphate + water -> sn-glycerol 3-phosphate(2-) + hydron + palmitoleate  (periplasm)
   Genes: ADJIJLNK_00489

471. Phospholipase A1 (phosphatidate, n-C16:1) (periplasm) (__Ecoli_panGEMs__PLIPA1A161pp)
   water + 1,2-dihexadec-9-enoyl-sn-glycerol 3-phosphate -> 2-hexadec-9-enoyl-sn-glycerol 3-phosphate + palmitoleate  (periplasm)
   Genes: ADJIJLNK_03809

472. Phospholipase A1 (phosphatidylglycerol, n-C16:1) (periplasm) (__Ecoli_panGEMs__PLIPA1G161pp)
   water + Phosphatidylglycerol (dihexadec-9-enoyl, n-C16:1) -> 2-Acyl-sn-glycero-3-phosphoglycerol (n-C16:1) + hydron + palmitoleate  (periplasm)
   Genes: ADJIJLNK_03809

473. Phospholipase A2 (phosphatidylglycerol, n-C16:1) (periplasm) (__Ecoli_panGEMs__PLIPA2G161pp)
   water + Phosphatidylglycerol (dihexadec-9-enoyl, n-C16:1) -> 1-Acyl-sn-glycero-3-phosphoglycerol (n-C16:1) + hydron + palmitoleate  (periplasm)
   Genes: ADJIJLNK_03809